Valine, leucine and isoleucine degradation in Granulicella mallensis MP5ACTX8
Subsystem of KBase model GCF_000178955.2, a genome-scale metabolic model of Granulicella mallensis MP5ACTX8. It holds 16 reactions and 8 genes.
The model file names no subsystems; reactions are grouped by the subsystem or pathway that their identifiers have in BiGG, VMH, KEGG or MetaCyc, so a group may be only a fragment of its pathway.

1. 2-methylpropanoyl-CoA:enzyme N6-(dihydrolipoyl)lysine S-(2-methylpropanoyl)transferase (rxn01925_c0), EC 2.3.1.168
   Dihydrolipoamide + Isobutyryl-CoA ⇌ CoA + S-(2-Methylpropionyl)-dihydrolipoamide  (cytosol)
   Genes: ACIX8_RS23965
   KEGG R02662

2. rxn07431 (rxn07431_c0), EC 1.2.4.4
   Lipoamide + 2-Methyl-1-hydroxypropyl-TPP ⇌ TPP + S-(2-Methylpropionyl)-dihydrolipoamide  (cytosol)
   Genes: ACIX8_RS06540
   KEGG R07600

3. rxn07434 (rxn07434_c0), EC 1.2.4.4
   TPP + H+ + 3MOP → CO2 + 2-Methyl-1-hydroxybutyl-TPP  (cytosol)
   Genes: ACIX8_RS06540
   KEGG R07603

4. rxn07435 (rxn07435_c0), EC 1.2.4.4
   Lipoamide + 2-Methyl-1-hydroxybutyl-TPP ⇌ TPP + S-(2-Methylbutanoyl)-dihydrolipoamide-E  (cytosol)
   Genes: ACIX8_RS06540
   KEGG R07604

5. rxn07433 (rxn07433_c0), EC 1.2.4.4
   Lipoamide + 3-Methyl-1-hydroxybutyl-TPP ⇌ TPP + S-(3-Methylbutanoyl)-dihydrolipoamide-E  (cytosol)
   Genes: ACIX8_RS06540
   KEGG R07602

6. rxn07430 (rxn07430_c0), EC 1.2.4.4
   TPP + H+ + 3-Methyl-2-oxobutanoate → CO2 + 2-Methyl-1-hydroxypropyl-TPP  (cytosol)
   Genes: ACIX8_RS06540
   KEGG R07599

7. rxn07432 (rxn07432_c0), EC 1.2.4.4
   TPP + H+ + 4MOP → CO2 + 3-Methyl-1-hydroxybutyl-TPP  (cytosol)
   Genes: ACIX8_RS06540
   KEGG R07601

8. 3-methylbutanoyl-CoA:enzyme N6-(dihydrolipoyl)lysine S-(3-methylbutanoyl)transferase (rxn06586_c0), EC 2.3.1.168
   Dihydrolipoamide + Isovaleryl-CoA ⇌ CoA + S-(3-Methylbutanoyl)-dihydrolipoamide-E  (cytosol)
   Genes: ACIX8_RS23965
   KEGG R04097

9. (S)-2-methylbutanoyl-CoA:enzyme N6-(dihydrolipoyl)lysine S-(2-methylbutanoyl)transferase (rxn06335_c0), EC 2.3.1.168
   Dihydrolipoamide + 2-Methylbutyryl-CoA ⇌ CoA + S-(2-Methylbutanoyl)-dihydrolipoamide-E  (cytosol)
   Genes: ACIX8_RS23965
   KEGG R03174

10. L-Isoleucine:2-oxoglutarate aminotransferase (rxn01575_c0), EC 2.6.1.42
   2-Oxoglutarate + L-Isoleucine ⇌ L-Glutamate + 3MOP  (cytosol)
   Genes: ACIX8_RS02965
   KEGG R02199

11. L-Valine:2-oxoglutarate aminotransferase (rxn00903_c0), EC 2.6.1.42, 2.6.1.6
   2-Oxoglutarate + L-Valine ⇌ L-Glutamate + 3-Methyl-2-oxobutanoate  (cytosol)
   Genes: ACIX8_RS02965
   KEGG R01214

12. L-Leucine:2-oxoglutarate aminotransferase (rxn00806_c0), EC 2.6.1.42, 2.6.1.6, 2.6.1.67
   2-Oxoglutarate + L-Leucine ⇌ L-Glutamate + 4MOP  (cytosol)
   Genes: ACIX8_RS02965
   KEGG R01090

13. (S)-3-Hydroxyisobutyryl-CoA hydro-lyase (rxn02949_c0), EC 4.2.1.17
   H2O + Methacrylyl-CoA ⇌ (S)-3-Hydroxyisobutyryl-CoA  (cytosol)
   Genes: ACIX8_RS02780 and ACIX8_RS12615 and ACIX8_RS18945
   KEGG R04224

14. (2S,3S)-3-Hydroxy-2-methylbutanoyl-CoA hydro-liase (rxn02934_c0), EC 4.2.1.17
   2-methyl-3-hydroxy-butyryl-CoA ⇌ H2O + Tiglyl-CoA  (cytosol)
   Genes: ACIX8_RS02780 and ACIX8_RS12615 and ACIX8_RS18945
   KEGG R04204

15. 3-Methylcrotonoyl-CoA:carbon-dioxide ligase (ADP-forming) (rxn02889_c0), EC 6.4.1.4
   ATP + H2CO3 + Dimethylacryloyl-CoA ⇌ ADP + Phosphate + H+ + 3-Methylglutaconyl-CoA  (cytosol)
   Genes: ACIX8_RS18955
   KEGG R04138

16. acetyl-CoA:propanoyl-CoA 2-C-acetyltransferase (rxn00676_c0), EC 2.3.1.16, 2.3.1.9
   Acetyl-CoA + Propionyl-CoA ⇌ CoA + 2-Methylacetoacetyl-CoA  (cytosol)
   Genes: ACIX8_RS05900
   KEGG R00927